Histidine metabolism in an organism or community that the file does not name
Subsystem of SRR9274992.asm1 (Gibbons-Lab/2021_microbiome_course_data), a genome-scale metabolic model of an organism or community that the file does not name. It holds 17 reactions and 13 genes.
The model file names no subsystems; reactions are grouped by the subsystem or pathway that their identifiers have in BiGG, VMH, KEGG or MetaCyc, so a group may be only a fragment of its pathway.

reaction | equation | compartment | EC | gene rule | PMID
ALLTAHr: Allantoate amidinohydrolase  reversible | Allantoate + H2O <=> (-)-Ureidoglycolate + Urea | cytosol | 3.5.3.4 | - | -
PRPPS: Phosphoribosylpyrophosphate synthetase | ATP + Alpha-D-Ribose 5-phosphate <=> AMP + H+ + 5-Phospho-alpha-D-ribose 1-diphosphate | cytosol | 2.7.6.1 | k141_36_11 or k141_41_127 | -
ATPPRT: ATP phosphoribosyltransferase | ATP + 5-Phospho-alpha-D-ribose 1-diphosphate => Diphosphate + 1-(5-Phosphoribosyl)-ATP | cytosol | 2.4.2.17 | k141_49_206 | -
PRATPP: Phosphoribosyl-ATP pyrophosphatase | H2O + 1-(5-Phosphoribosyl)-ATP => H+ + Diphosphate + 1-(5-Phosphoribosyl)-AMP | cytosol | 3.6.1.31 | k141_10_35 or k141_49_205 or k141_6_4 | -
PRAMPC: Phosphoribosyl-AMP cyclohydrolase | H2O + 1-(5-Phosphoribosyl)-AMP => 1-(5-Phosphoribosyl)-5-[(5-phosphoribosylamino)methylideneamino]imidazole-4-carboxamide | cytosol | 3.5.4.19 | k141_10_35 or k141_6_4 | -
PRMICI: 1-(5-phosphoribosyl)-5-[(5-phosphoribosylamino)methylideneamino)imidazole-4-carboxamide isomerase | 1-(5-Phosphoribosyl)-5-[(5-phosphoribosylamino)methylideneamino]imidazole-4-carboxamide <=> 5-[(5-phospho-1-deoxyribulos-1-ylamino)methylideneamino]-1-(5-phosphoribosyl)imidazole-4-carboxamide | cytosol | 5.3.1.16 | k141_10_36 or k141_6_9 | -
IG3PS: Imidazole-glycerol-3-phosphate synthase | L-Glutamine + 5-[(5-phospho-1-deoxyribulos-1-ylamino)methylideneamino]-1-(5-phosphoribosyl)imidazole-4-carboxamide => 5-Amino-1-(5-Phospho-D-ribosyl)imidazole-4-carboxamide + D-erythro-1-(Imidazol-4-yl)glycerol 3-phosphate + L-Glutamate + H+ | cytosol | 2.4.2.-, 4.1.3.- | k141_10_36 or (k141_10_36 and k141_6_8) | -
IGPDH: Imidazoleglycerol-phosphate dehydratase | D-erythro-1-(Imidazol-4-yl)glycerol 3-phosphate => H2O + 3-(Imidazol-4-yl)-2-oxopropyl phosphate | cytosol | 4.2.1.19 | k141_6_6 | -
HSTPT: Histidinol-phosphate transaminase | L-Glutamate + 3-(Imidazol-4-yl)-2-oxopropyl phosphate => 2-Oxoglutarate + L-Histidinol phosphate | cytosol | 2.6.1.9 | k141_49_164 or k141_6_5 or k141_6_8 | -
HISTP: Histidinol-phosphatase | H2O + L-Histidinol phosphate => L-Histidinol + Phosphate | cytosol | 3.1.3.15 | k141_6_6 | -
HDH: Histidinol dehydrogenase, cytosol | H2O + L-Histidinol + 2 Nicotinamide adenine dinucleotide => 3 H+ + L-Histidine + 2 Nicotinamide adenine dinucleotide - reduced | cytosol | 1.1.1.23 | k141_6_4 | -
HISDr: Histidase r | L-Histidine => Ammonium + Urocanate | cytosol | 4.3.1.3 | k141_3_42 | -
URCN: Urocanase | H2O + Urocanate => 4-Imidazolone-5-propanoate | cytosol | 4.2.1.49 | - | -
IZPN: Imidazolonepropionase | 4-Imidazolone-5-propanoate + H2O => N-Formimidoyl-L-glutamate | cytosol | 3.5.2.7 | - | -
HISTD: Histidinol dehydrogenase | H2O + L-Histidinol + 2 Nicotinamide adenine dinucleotide => 3 H+ + L-Histidine + 2 Nicotinamide adenine dinucleotide - reduced | cytosol | 1.1.1.23 | k141_6_4 | -
HISTDa: Histidinol dehydrogenase step (Histidinal forming) | L-Histidinol + Nicotinamide adenine dinucleotide <=> H+ + L-histidinal + Nicotinamide adenine dinucleotide - reduced | cytosol | - | k141_6_4 | -
HISTDb: Histidinol dehydrogenase (histidine forming) | H2O + L-histidinal + Nicotinamide adenine dinucleotide => 2 H+ + L-Histidine + Nicotinamide adenine dinucleotide - reduced | cytosol | - | k141_6_4 | -

Genes: k141_49_206, k141_6_4, k141_3_42, k141_6_6, k141_49_164, k141_6_5, k141_6_8, k141_10_36, k141_10_35, k141_49_205, k141_6_9, k141_36_11, k141_41_127